One subsystem of Model Exported from COBRA Toolbox (emilpaulitz/PCM), a genome-scale metabolic model of an organism or community that the file does not name: 4 reactions and 1 gene.

1. Phosphoglucomutase, EC 5.4.2.2
   beta-D-glucose 6-phosphate + 0.0395638 prot_G01326 → Glucose 1-phosphate  (chloroplast)
   Genes: ATws_4_5G50410

2. Phosphoglucomutase (reversible), EC 5.4.2.2
   Glucose 1-phosphate + 0.11664 prot_G01326 → beta-D-glucose 6-phosphate  (chloroplast)
   Genes: ATws_4_5G50410

3. alpha-D-glucose 1,6-phosphomutase, EC 5.4.2.2
   2 H+, proton + Glucose 1-phosphate + 0.11664 prot_G01326 → D-Glucose 6-phosphate  (chloroplast)
   Genes: ATws_4_5G50410

4. alpha-D-glucose 1,6-phosphomutase (reversible), EC 5.4.2.2
   D-Glucose 6-phosphate + 0.0395638 prot_G01326 → 2 H+, proton + Glucose 1-phosphate  (chloroplast)
   Genes: ATws_4_5G50410

Subsystem: MetaCyc:GDP-alpha-D-glucose biosynthesis